A KEGG organism pathway
Organism: Candidatus Purcelliella pentastirinorum (Prokaryotes > Bacteria > Enterobacteria > Purcelliella)
Derived from the reference map by orthology, which does not show that the pathway is active here.

Reaction sequence 1
1) beta-D-Glucose 6-phosphate <=> D-Glucono-1,5-lactone 6-phosphate. beta-D-Glucose 6-phosphate + NADP+ <=> D-Glucono-1,5-lactone 6-phosphate + NADPH + H+ (R02736, EC 1.1.1.363, 1.1.1.49). Catalysed by glucose-6-phosphate 1-dehydrogenase: C9I82_017. Alternatively: beta-D-Glucose 6-phosphate + NAD+ <=> D-Glucono-1,5-lactone 6-phosphate + NADH + H+ (R10907, EC 1.1.1.363). Catalysed by glucose-6-phosphate 1-dehydrogenase: C9I82_017.
2) D-Glucono-1,5-lactone 6-phosphate <=> 6-Phospho-D-gluconate. D-Glucono-1,5-lactone 6-phosphate + H2O <=> 6-Phospho-D-gluconate (R02035, EC 3.1.1.31). Catalysed by 6-phosphogluconolactonase: C9I82_305.
3) 6-Phospho-D-gluconate <=> D-Ribulose 5-phosphate. 6-Phospho-D-gluconate + NADP+ <=> D-Ribulose 5-phosphate + CO2 + NADPH + H+ (R01528, EC 1.1.1.44). Catalysed by 6-phosphogluconate dehydrogenase: C9I82_241. Alternatively: 6-Phospho-D-gluconate + NAD+ <=> D-Ribulose 5-phosphate + CO2 + NADH + H+ (R10221, EC 1.1.1.343). Catalysed by 6-phosphogluconate dehydrogenase: C9I82_241.

Reaction sequence 2
1) Sulfate <=> Adenylyl sulfate. ATP + Sulfate <=> Diphosphate + Adenylyl sulfate (R00529, EC 2.7.7.4). Catalysed by sulfate adenylyltransferase subunit 1: C9I82_058; sulfate adenylyltransferase subunit 2: C9I82_059.
2) Adenylyl sulfate <=> 3'-Phosphoadenylyl sulfate. ATP + Adenylyl sulfate <=> ADP + 3'-Phosphoadenylyl sulfate (R00509, EC 2.7.1.25). Catalysed by adenylylsulfate kinase: C9I82_057.
3) 3'-Phosphoadenylyl sulfate <=> Sulfite. Thioredoxin + 3'-Phosphoadenylyl sulfate <=> Thioredoxin disulfide + Sulfite + Adenosine 3',5'-bisphosphate (R02021, EC 1.8.4.8). Catalysed by phosphoadenosine phosphosulfate reductase: C9I82_061.
4) Sulfite <=> Hydrogen sulfide. Hydrogen sulfide + 3 NADP+ + 3 H2O <=> Sulfite + 3 NADPH + 3 H+ (R00858, EC 1.8.1.2). Catalysed by sulfite reductase (NADPH) flavoprotein alpha-component: C9I82_063; sulfite reductase (NADPH) hemoprotein beta-component: C9I82_062.

Reaction sequence 3 (genes listed for only part of it)
1) beta-D-Glucose 6-phosphate <=> D-Glucono-1,5-lactone 6-phosphate. Reaction R02736 (C9I82_017), as in step 1 of reaction sequence 1. Alternatively: Reaction R10907 (C9I82_017), as in step 1 of reaction sequence 1.
2) D-Glucono-1,5-lactone 6-phosphate <=> 6-Phospho-D-gluconate. Reaction R02035 (C9I82_305), as in step 2 of reaction sequence 1.
3) 6-Phospho-D-gluconate <=> D-Ribulose 5-phosphate. Reaction R01528 (C9I82_241), as in step 3 of reaction sequence 1. Alternatively: Reaction R10221 (C9I82_241), as in step 3 of reaction sequence 1.
4) D-Ribulose 5-phosphate <=> D-Xylulose 5-phosphate (R01529, EC 5.1.3.1). Catalysed by ribulose-phosphate 3-epimerase: C9I82_028.
5) From the product of step 3: D-Ribulose 5-phosphate <=> D-Ribose 5-phosphate. D-Ribose 5-phosphate <=> D-Ribulose 5-phosphate (R01056, EC 5.3.1.6). Catalysed by ribose 5-phosphate isomerase A: C9I82_003.
6) D-Ribose 5-phosphate + D-Xylulose 5-phosphate <=> Sedoheptulose 7-phosphate + D-Glyceraldehyde 3-phosphate. Sedoheptulose 7-phosphate + D-Glyceraldehyde 3-phosphate <=> D-Ribose 5-phosphate + D-Xylulose 5-phosphate (R01641, EC 2.2.1.1). Catalysed by transketolase: C9I82_076.
7) Sedoheptulose 7-phosphate + D-Glyceraldehyde 3-phosphate <=> D-Erythrose 4-phosphate + D-Fructose 6-phosphate. Reaction R08575. No gene is listed for this step.
8) D-Erythrose 4-phosphate + D-Xylulose 5-phosphate <=> D-Fructose 6-phosphate + D-Glyceraldehyde 3-phosphate. D-Fructose 6-phosphate + D-Glyceraldehyde 3-phosphate <=> D-Erythrose 4-phosphate + D-Xylulose 5-phosphate (R01067, EC 2.2.1.1). Catalysed by transketolase: C9I82_076.
9) D-Fructose 6-phosphate <=> alpha-D-Glucose 6-phosphate. Reaction R13199. No gene is listed for this step.
10) alpha-D-Glucose 6-phosphate <=> beta-D-Glucose 6-phosphate. Reaction R02739. No gene is listed for this step.

Reaction sequence 4 (genes listed for only part of it)
1) CO2 + D-Ribulose 1,5-bisphosphate <=> 3-Phospho-D-glycerate. Reaction R00024. No gene is listed for this step.
2) 3-Phospho-D-glycerate <=> 3-Phospho-D-glyceroyl phosphate. ATP + 3-Phospho-D-glycerate <=> ADP + 3-Phospho-D-glyceroyl phosphate (R01512, EC 2.7.2.3). Catalysed by phosphoglycerate kinase: C9I82_079.
3) 3-Phospho-D-glyceroyl phosphate <=> D-Glyceraldehyde 3-phosphate. D-Glyceraldehyde 3-phosphate + Orthophosphate + NAD+ <=> 3-Phospho-D-glyceroyl phosphate + NADH + H+ (R01061, EC 1.2.1.12). Catalysed by glyceraldehyde 3-phosphate dehydrogenase (phosphorylating): C9I82_360.
4) D-Glyceraldehyde 3-phosphate <=> Glycerone phosphate (R01015, EC 5.3.1.1). Catalysed by triosephosphate isomerase (TIM): C9I82_185.
5) D-Glyceraldehyde 3-phosphate + Glycerone phosphate <=> D-Fructose 1,6-bisphosphate. D-Fructose 1,6-bisphosphate <=> Glycerone phosphate + D-Glyceraldehyde 3-phosphate (R01068, EC 4.1.2.13). Catalysed by fructose-bisphosphate aldolase, class II: C9I82_080.
6) D-Fructose 1,6-bisphosphate <=> D-Fructose 6-phosphate. Reaction R00762. No gene is listed for this step.
7) D-Fructose 6-phosphate + D-Glyceraldehyde 3-phosphate <=> D-Erythrose 4-phosphate + D-Xylulose 5-phosphate. Reaction R01067 (C9I82_076), as in step 8 of reaction sequence 3.
8) D-Erythrose 4-phosphate + Glycerone phosphate <=> Sedoheptulose 1,7-bisphosphate. Sedoheptulose 1,7-bisphosphate <=> Glycerone phosphate + D-Erythrose 4-phosphate (R01829, EC 4.1.2.13). Catalysed by fructose-bisphosphate aldolase, class II: C9I82_080.
9) From the product of step 7: D-Erythrose 4-phosphate + D-Fructose 6-phosphate <=> Sedoheptulose 7-phosphate + D-Glyceraldehyde 3-phosphate. Reaction R08575. No gene is listed for this step.
10) From the product of step 8: Sedoheptulose 1,7-bisphosphate <=> Sedoheptulose 7-phosphate. Reaction R01845. No gene is listed for this step.
11) Sedoheptulose 7-phosphate + D-Glyceraldehyde 3-phosphate <=> D-Ribose 5-phosphate + D-Xylulose 5-phosphate. Reaction R01641 (C9I82_076), as in step 6 of reaction sequence 3.
12) D-Ribose 5-phosphate <=> D-Ribulose 5-phosphate. Reaction R01056 (C9I82_003), as in step 5 of reaction sequence 3.
13) From the product of step 11: D-Xylulose 5-phosphate <=> D-Ribulose 5-phosphate. Reaction R01529 (C9I82_028), as in step 4 of reaction sequence 3.
14) D-Ribulose 5-phosphate <=> D-Ribulose 1,5-bisphosphate. Reaction R01523. No gene is listed for this step.

Further reactions
* Acetyl-CoA <=> Malonyl-CoA. ATP + Acetyl-CoA + HCO3- <=> ADP + Orthophosphate + Malonyl-CoA (R00742, EC 6.4.1.2). Catalysed by acetyl-CoA carboxylase, biotin carboxylase subunit: C9I82_136; acetyl-CoA carboxylase carboxyl transferase subunit alpha: C9I82_064; acetyl-CoA carboxylase carboxyl transferase subunit beta: C9I82_296; acetyl-CoA carboxylase biotin carboxyl carrier protein: C9I82_135.
* Glycine <=> L-Serine. 5,10-Methylenetetrahydrofolate + Glycine + H2O <=> Tetrahydrofolate + L-Serine (R00945, EC 2.1.2.1). Catalysed by glycine hydroxymethyltransferase: C9I82_109.
* 2-Phospho-D-glycerate <=> Phosphoenolpyruvate. 2-Phospho-D-glycerate <=> Phosphoenolpyruvate + H2O (R00658, EC 4.2.1.11). Catalysed by enolase 1/2/3: C9I82_081.
* 10-Formyltetrahydrofolate <=> 5,10-Methenyltetrahydrofolate. 5,10-Methenyltetrahydrofolate + H2O <=> 10-Formyltetrahydrofolate + H+ (R01655, EC 3.5.4.9). Catalysed by methylenetetrahydrofolate dehydrogenase (NADP+) / methenyltetrahydrofolate cyclohydrolase: C9I82_300.
* 5,10-Methenyltetrahydrofolate <=> 5,10-Methylenetetrahydrofolate. 5,10-Methylenetetrahydrofolate + NADP+ <=> 5,10-Methenyltetrahydrofolate + NADPH (R01220, EC 1.5.1.5). Catalysed by methylenetetrahydrofolate dehydrogenase (NADP+) / methenyltetrahydrofolate cyclohydrolase: C9I82_300.
* D-Fructose 6-phosphate <=> D-Fructose 1,6-bisphosphate. ATP + D-Fructose 6-phosphate <=> ADP + D-Fructose 1,6-bisphosphate (R00756, EC 2.7.1.11). Catalysed by 6-phosphofructokinase 1: C9I82_384.
* Pyruvate <=> Phosphoenolpyruvate. ATP + Pyruvate <=> ADP + Phosphoenolpyruvate (R00200, EC 2.7.1.40). Catalysed by pyruvate kinase: C9I82_150.
* Pyruvate <=> Acetyl-CoA. Pyruvate + CoA + NAD+ <=> Acetyl-CoA + CO2 + NADH + H+ (R00209, EC 1.2.1.104). Catalysed by pyruvate dehydrogenase E1 component: C9I82_256; dihydrolipoyl dehydrogenase: C9I82_254; pyruvate dehydrogenase E2 component (dihydrolipoyllysine-residue acetyltransferase): C9I82_255.
* 2-Oxoglutarate <=> Succinyl-CoA. 2-Oxoglutarate + CoA + NAD+ <=> Succinyl-CoA + CO2 + NADH + H+ (R08549, EC 1.2.1.105). Catalysed by dihydrolipoyl dehydrogenase: C9I82_254.
* L-Glutamate <=> L-Glutamyl-tRNA(Glu). tRNA(Glu) + L-Glutamate + ATP <=> L-Glutamyl-tRNA(Glu) + Diphosphate + AMP (R05578, EC 6.1.1.17). Catalysed by glutamyl-tRNA synthetase: C9I82_182.
* Porphobilinogen <=> Hydroxymethylbilane. 4 Porphobilinogen + H2O <=> Hydroxymethylbilane + 4 Ammonia (R00084, EC 2.5.1.61). Catalysed by hydroxymethylbilane synthase: C9I82_314.
* Hydroxymethylbilane <=> Uroporphyrinogen III. Hydroxymethylbilane <=> Uroporphyrinogen III + H2O (R03165, EC 4.2.1.75). Catalysed by uroporphyrinogen-III synthase: C9I82_313.
* Uroporphyrinogen III <=> Precorrin 2. 2 S-Adenosyl-L-methionine + Uroporphyrinogen III <=> 2 S-Adenosyl-L-homocysteine + Precorrin 2 (R03194, EC 2.1.1.107). Catalysed by uroporphyrin-III C-methyltransferase / precorrin-2 dehydrogenase / sirohydrochlorin ferrochelatase: C9I82_060.
* Precorrin 2 <=> Sirohydrochlorin. Precorrin 2 + NAD+ <=> Sirohydrochlorin + NADH + H+ (R03947, EC 1.3.1.76). Catalysed by uroporphyrin-III C-methyltransferase / precorrin-2 dehydrogenase / sirohydrochlorin ferrochelatase: C9I82_060.
* D-Ribose 5-phosphate <=> 5-Phospho-alpha-D-ribose 1-diphosphate. ATP + D-Ribose 5-phosphate <=> AMP + 5-Phospho-alpha-D-ribose 1-diphosphate (R01049, EC 2.7.6.1). Catalysed by ribose-phosphate pyrophosphokinase: C9I82_386.
* L-Serine <=> O-Acetyl-L-serine. L-Serine + Acetyl-CoA <=> O-Acetyl-L-serine + CoA (R00586, EC 2.3.1.30). Catalysed by serine O-acetyltransferase: C9I82_359.
* Hydrogen sulfide + O-Acetyl-L-serine <=> Acetate + L-Cysteine. O-Acetyl-L-serine + Hydrogen sulfide <=> L-Cysteine + Acetate (R00897, EC 2.5.1.47). Catalysed by cysteine synthase: C9I82_178.
* L-Serine <=> 5,10-Methylenetetrahydromethanopterin. L-Serine + 5,6,7,8-Tetrahydromethanopterin <=> 5,10-Methylenetetrahydromethanopterin + Glycine + H2O (R09099, EC 2.1.2.1). Catalysed by glycine hydroxymethyltransferase: C9I82_109.
* 2-Phospho-D-glycerate <=> 3-Phospho-D-glycerate (R01518, EC 5.4.2.11). Catalysed by 2,3-bisphosphoglycerate-dependent phosphoglycerate mutase: C9I82_002.
* (S)-Allantoin <=> Allantoate. (S)-Allantoin + H2O <=> Allantoate (R02425, EC 3.5.2.5). Catalysed by allantoinase: C9I82_414.
* Allantoate <=> (S)-Ureidoglycine. Allantoate + H2O <=> (S)-Ureidoglycine + Ammonia + CO2 (R02423, EC 3.5.3.9). Catalysed by allantoate deiminase: C9I82_411.
* 3'-Phosphoadenylyl sulfate <=> Adenylyl sulfate. 3'-Phosphoadenylyl sulfate + H2O <=> Adenylyl sulfate + Orthophosphate (R00508, EC 3.1.3.7). Catalysed by 3'(2'), 5'-bisphosphate nucleotidase: C9I82_169.
* D-Fructose 1-phosphate <=> Glycerone phosphate. D-Fructose 1-phosphate <=> Glycerone phosphate + D-Glyceraldehyde (R02568, EC 4.1.2.13). Catalysed by fructose-bisphosphate aldolase, class II: C9I82_080.
* Oxamate + Carbamoyl phosphate <=> Oxalureate. Carbamoyl phosphate + Oxamate <=> Orthophosphate + Oxalureate (R02937, EC 2.1.3.5). Catalysed by oxamate carbamoyltransferase: C9I82_413.

The pathway described above: Microbial metabolism in diverse environments - Candidatus Purcelliella pentastirinorum
KEGG pathway ppet01120
Class: Pathway map

Modules complete in this genome
* Pentose phosphate pathway, oxidative phase, glucose-6P => ribulose-5P (M00006)
* Assimilatory sulfate reduction, sulfate => H2S (M00176)
